One subsystem of universe_cyanobacteria (cdanielmachado/carveme), a genome-scale metabolic model of an organism or community that the file does not name: 61 reactions.
The model file names no subsystems; reactions are grouped by the subsystem or pathway that their identifiers have in BiGG, VMH, KEGG or MetaCyc, so a group may be only a fragment of its pathway.

1. Acyl-CoA dehydrogenase (octadecanoyl-CoA)
   FAD + Stearoyl-CoA (n-C18:0CoA) <=> FADH2 + Trans-Octadec-2-enoyl-CoA  (cytosol)

2. 3-cis-2-trans-enoyl-CoA isomerase, EC 5.3.3.8
   Octadecenoyl-CoA (n-C18:1CoA) <=> Trans-Octadec-2-enoyl-CoA  (cytosol)

3. 3-hydroxyacyl-CoA dehydratase (3-hydroxyoctadecanoyl-CoA), EC 4.2.1.134, 4.2.1.17
   (S)-3-Hydroxyoctadecanoyl-CoA <=> H2O + Trans-Octadec-2-enoyl-CoA  (cytosol)

4. 3-cis-2-trans-enoyl-CoA isomerase, EC 5.3.3.8
   Tetradecenoyl-CoA (n-C14:1CoA) <=> Trans-Tetradec-2-enoyl-CoA  (cytosol)

5. Acyl-CoA dehydrogenase (tetradecanoyl-CoA), EC 1.3.3.6, 1.3.8.7, 1.3.8.8
   FAD + Tetradecanoyl-CoA (n-C14:0CoA) <=> FADH2 + Trans-Tetradec-2-enoyl-CoA  (cytosol)

6. 3-hydroxyacyl-CoA dehydratase (3-hydroxytetradecanoyl-CoA), EC 4.2.1.17, 4.2.1.74
   (S)-3-Hydroxytetradecanoyl-CoA <=> H2O + Trans-Tetradec-2-enoyl-CoA  (cytosol)

7. 3-cis-2-trans-enoyl-CoA isomerase, EC 5.3.3.8
   Hexadecenoyl-CoA (n-C16:1CoA) <=> Trans-Hexadec-2-enoyl-CoA  (cytosol)

8. Acyl-CoA dehydrogenase (hexadecanoyl-CoA), EC 1.3.3.6, 1.3.8.7, 1.3.8.8
   FAD + Palmitoyl-CoA (n-C16:0CoA) <=> FADH2 + Trans-Hexadec-2-enoyl-CoA  (cytosol)

9. 3-hydroxyacyl-CoA dehydratase (3-hydroxyhexadecanoyl-CoA), EC 4.2.1.17, 4.2.1.74
   (S)-3-Hydroxyhexadecanoyl-CoA <=> H2O + Trans-Hexadec-2-enoyl-CoA  (cytosol)

10. 3-ketoacyl-CoA thiolase
   3-Oxododecanoyl-CoA + CoA => Acetyl-CoA + Decanoyl-CoA (n-C10:0CoA)  (cytosol)

11. Acetyl-CoA C-acetyltransferase, EC 2.3.1.9
   2 Acetyl-CoA <=> Acetoacetyl-CoA + CoA  (cytosol)

12. 3-hydroxyacyl-CoA dehydrogenase (acetoacetyl-CoA), EC 1.1.1.35
   Acetoacetyl-CoA + H+ + NADH <=> (S)-3-Hydroxybutanoyl-CoA + NAD+  (cytosol)

13. 3-hydroxyacyl-CoA dehydratase (3-hydroxybutanoyl-CoA), EC 4.2.1.150, 4.2.1.17, 4.2.1.55
   (S)-3-Hydroxybutanoyl-CoA <=> Crotonoyl-CoA + H2O  (cytosol)

14. Acyl-CoA dehydrogenase (butanoyl-CoA)
   Crotonoyl-CoA + FADH2 => Butanoyl-CoA + FAD  (cytosol)

15. Acetyl-CoA C-acyltransferase (butanoyl-CoA) (r), EC 2.3.1.16, 2.3.1.9
   Acetyl-CoA + Butanoyl-CoA <=> 3-Oxohexanoyl-CoA + CoA  (cytosol)

16. 3-ketoacyl-CoA thiolase
   3-Oxohexanoyl-CoA + CoA => Acetyl-CoA + Butanoyl-CoA  (cytosol)

17. Acetyl-CoA C-acyltransferase (hexanoyl-CoA) (r), EC 2.3.1.9
   Acetyl-CoA + Hexanoyl-CoA (n-C6:0CoA) <=> 3-Oxooctanoyl-CoA + CoA  (cytosol)

18. 3-ketoacyl-CoA thiolase
   3-Oxooctanoyl-CoA + CoA => Acetyl-CoA + Hexanoyl-CoA (n-C6:0CoA)  (cytosol)

19. Acetyl-CoA C-acyltransferase (octanoyl-CoA) (r), EC 2.3.1.16, 2.3.1.9
   Acetyl-CoA + Octanoyl-CoA (n-C8:0CoA) <=> 3-Oxodecanoyl-CoA + CoA  (cytosol)

20. 3-ketoacyl-CoA thiolase
   3-Oxodecanoyl-CoA + CoA => Acetyl-CoA + Octanoyl-CoA (n-C8:0CoA)  (cytosol)

21. Acetyl-CoA C-acyltransferase (decanoyl-CoA) (r), EC 2.3.1.9
   Acetyl-CoA + Decanoyl-CoA (n-C10:0CoA) <=> 3-Oxododecanoyl-CoA + CoA  (cytosol)

22. 3-hydroxyacyl-CoA dehydrogenase (3-oxododecanoyl-CoA), EC 1.1.1.211, 1.1.1.35
   3-Oxododecanoyl-CoA + H+ + NADH <=> (S)-3-Hydroxydodecanoyl-CoA + NAD+  (cytosol)

23. 3-hydroxyacyl-CoA dehydratase (3-hydroxydodecanoyl-CoA), EC 4.2.1.17, 4.2.1.74
   (S)-3-Hydroxydodecanoyl-CoA <=> Trans-Dodec-2-enoyl-CoA + H2O  (cytosol)

24. Acyl-CoA dehydrogenase (dodecanoyl-CoA), EC 1.3.3.6, 1.3.8.7, 1.3.8.8
   Dodecanoyl-CoA (n-C12:0CoA) + FAD <=> Trans-Dodec-2-enoyl-CoA + FADH2  (cytosol)

25. 3-hydroxyacyl-CoA dehydrogenase (3-oxododecanoyl-CoA), EC 1.1.1.211, 1.1.1.35
   (S)-3-Hydroxydodecanoyl-CoA + NAD+ => 3-Oxododecanoyl-CoA + H+ + NADH  (cytosol)

26. Acetyl-CoA C-acyltransferase (dodecanoyl-CoA) (r), EC 2.3.1.16, 2.3.1.9
   Acetyl-CoA + Dodecanoyl-CoA (n-C12:0CoA) <=> 3-Oxotetradecanoyl-CoA + CoA  (cytosol)

27. 3-ketoacyl-CoA thiolase
   3-Oxotetradecanoyl-CoA + CoA => Acetyl-CoA + Dodecanoyl-CoA (n-C12:0CoA)  (cytosol)

28. Acetyl-CoA C-acyltransferase (tetradecanoyl-CoA) (r), EC 2.3.1.155, 2.3.1.16, 2.3.1.9
   Acetyl-CoA + Tetradecanoyl-CoA (n-C14:0CoA) <=> 3-Oxohexadecanoyl-CoA + CoA  (cytosol)

29. 3-ketoacyl-CoA thiolase
   3-Oxohexadecanoyl-CoA + CoA => Acetyl-CoA + Tetradecanoyl-CoA (n-C14:0CoA)  (cytosol)

30. Acetyl-CoA acyltransferase (hexadecanoyl-CoA), (r)
   3-Oxooctadecanoyl-CoA + CoA <=> Acetyl-CoA + Palmitoyl-CoA (n-C16:0CoA)  (cytosol)

31. Acetyl-CoA carboxylase, EC 6.4.1.2
   Acetyl-CoA + ATP + Bicarbonate => ADP + H+ + Malonyl CoA + Phosphate  (cytosol)

32. Malonyl-CoA-ACP transacylase, EC 2.3.1.-, 2.3.1.0, 2.3.1.39
   Acyl carrier protein + Malonyl CoA <=> CoA + Malonyl-[acyl-carrier protein]  (cytosol)

33. Fatty acid biosynthesis (n-C14:0)
   Acetoacetyl-ACP + 17 H+ + 5 Malonyl-[acyl-carrier protein] + 12 NADPH => 5 Acyl carrier protein + 5 CO2 + 6 H2O + Myristoyl-ACP (n-C14:0ACP) + 12 NADP+  (cytosol)

34. Fatty acid biosynthesis (n-C16:0)
   Acetoacetyl-ACP + 20 H+ + 6 Malonyl-[acyl-carrier protein] + 14 NADPH => 6 Acyl carrier protein + 6 CO2 + 7 H2O + 14 NADP+ + Palmitoyl-ACP (n-C16:0ACP)  (cytosol)

35. Fatty acid biosynthesis (n-C18:1)
   Acetoacetyl-ACP + 22 H+ + 7 Malonyl-[acyl-carrier protein] + 15 NADPH => 7 Acyl carrier protein + 7 CO2 + 8 H2O + 15 NADP+ + Cis-octadec-11-enoyl-[acyl-carrier protein] (n-C18:1)  (cytosol)

36. Beta-ketoacyl-ACP synthase (2), EC 2.3.1.180
   Acetyl-CoA + H+ + Malonyl-[acyl-carrier protein] => Acetoacetyl-ACP + CO2 + CoA  (cytosol)

37. Acetyl-CoA:oxalate CoA-transferase
   Acetyl-CoA + Oxalate <=> Acetate + Oxalyl-CoA  (cytosol)

38. Acetyl-CoA C-acyltransferase (3-oxovaleryl-CoA)
   Acetyl-CoA + Propanoyl-CoA <=> 3-Ocopentanoyl-CoA + CoA  (cytosol)

39. 3-hydroxyacyl-CoA dehydrogenase (3-hydroxyacyl-CoA dehydrogenase (3-oxovaleryl-CoA))
   3-Ocopentanoyl-CoA + H+ + NADH <=> 3-Hydroxypentoyl-CoA + NAD+  (cytosol)

40. 3-hydroxyacyl-CoA dehydratase (3-hydroxypentanoyl-CoA)
   3-Hydroxypentoyl-CoA <=> H2O + Pent-2-enoyl-CoA  (cytosol)

41. 3-hydroxyacyl-CoA dehydrogenase (3-oxohexadecanoyl-CoA), EC 1.1.1.211, 1.1.1.35
   3-Oxohexadecanoyl-CoA + H+ + NADH <=> (S)-3-Hydroxyhexadecanoyl-CoA + NAD+  (cytosol)

42. 3-hydroxyacyl-CoA dehydrogenase (3-oxohexadecanoyl-CoA), EC 1.1.1.211, 1.1.1.35
   (S)-3-Hydroxyhexadecanoyl-CoA + NAD+ => 3-Oxohexadecanoyl-CoA + H+ + NADH  (cytosol)

43. 3-hydroxyacyl-CoA dehydrogenase (3-oxotetradecanoyl-CoA), EC 1.1.1.211, 1.1.1.35
   3-Oxotetradecanoyl-CoA + H+ + NADH <=> (S)-3-Hydroxytetradecanoyl-CoA + NAD+  (cytosol)

44. 3-hydroxyacyl-CoA dehydrogenase (3-oxotetradecanoyl-CoA), EC 1.1.1.211, 1.1.1.35
   (S)-3-Hydroxytetradecanoyl-CoA + NAD+ => 3-Oxotetradecanoyl-CoA + H+ + NADH  (cytosol)

45. Acyl-CoA dehydrogenase (octanoyl-CoA), EC 1.3.3.6, 1.3.8.7, 1.3.8.8
   FAD + Octanoyl-CoA (n-C8:0CoA) <=> FADH2 + Trans-Oct-2-enoyl-CoA  (cytosol)

46. 3-hydroxyacyl-CoA dehydratase (3-hydroxyoctanoyl-CoA), EC 4.2.1.17, 4.2.1.74
   (S)-3-Hydroxyoctanoyl-CoA <=> H2O + Trans-Oct-2-enoyl-CoA  (cytosol)

47. 3-hydroxyacyl-CoA dehydrogenase (3-oxodecanoyl-CoA), EC 1.1.1.211, 1.1.1.35
   3-Oxodecanoyl-CoA + H+ + NADH <=> (S)-3-Hydroxydecanoyl-CoA + NAD+  (cytosol)

48. 3-hydroxyacyl-CoA dehydratase (3-hydroxydecanoyl-CoA), EC 4.2.1.17, 4.2.1.74
   (S)-3-Hydroxydecanoyl-CoA <=> Trans-Dec-2-enoyl-CoA + H2O  (cytosol)

49. Acyl-CoA dehydrogenase (decanoyl-CoA), EC 1.3.99.3
   Decanoyl-CoA (n-C10:0CoA) + FAD <=> Trans-Dec-2-enoyl-CoA + FADH2  (cytosol)

50. 3-hydroxyacyl-CoA dehydrogenase (3-oxodecanoyl-CoA), EC 1.1.1.211, 1.1.1.35
   (S)-3-Hydroxydecanoyl-CoA + NAD+ => 3-Oxodecanoyl-CoA + H+ + NADH  (cytosol)

51. Acyl-CoA dehydrogenase (hexanoyl-CoA), EC 1.3.99.3
   FAD + Hexanoyl-CoA (n-C6:0CoA) <=> FADH2 + Trans-Hex-2-enoyl-CoA  (cytosol)

52. 3-hydroxyacyl-CoA dehydratase (3-hydroxyhexanoyl-CoA), EC 4.2.1.17, 4.2.1.74
   (S)-3-Hydroxyhexanoyl-CoA <=> H2O + Trans-Hex-2-enoyl-CoA  (cytosol)

53. 3-hydroxyacyl-CoA dehydrogenase (3-oxooctanoyl-CoA), EC 1.1.1.211, 1.1.1.35
   3-Oxooctanoyl-CoA + H+ + NADH <=> (S)-3-Hydroxyoctanoyl-CoA + NAD+  (cytosol)

54. 3-hydroxyacyl-CoA dehydrogenase (3-oxooctanoyl-CoA), EC 1.1.1.211, 1.1.1.35
   (S)-3-Hydroxyoctanoyl-CoA + NAD+ => 3-Oxooctanoyl-CoA + H+ + NADH  (cytosol)

55. Acyl-CoA dehydrogenase (butanoyl-CoA), EC 1.3.3.6, 1.3.8.1, 1.3.8.7
   Butanoyl-CoA + FAD => Crotonoyl-CoA + FADH2  (cytosol)

56. 3-hydroxyacyl-CoA dehydrogenase (3-oxohexanoyl-CoA), EC 1.1.1.211, 1.1.1.35
   3-Oxohexanoyl-CoA + H+ + NADH <=> (S)-3-Hydroxyhexanoyl-CoA + NAD+  (cytosol)

57. 3-hydroxyacyl-CoA dehydrogenase (3-oxohexanoyl-CoA), EC 1.1.1.211, 1.1.1.35
   (S)-3-Hydroxyhexanoyl-CoA + NAD+ => 3-Oxohexanoyl-CoA + H+ + NADH  (cytosol)

58. 3-hydroxyacyl-CoA dehydrogenase (acetoacetyl-CoA), EC 1.1.1.35
   (S)-3-Hydroxybutanoyl-CoA + NAD+ => Acetoacetyl-CoA + H+ + NADH  (cytosol)

59. 3-ketoacyl-CoA thiolase, EC 2.3.1.9
   Acetoacetyl-CoA + CoA => 2 Acetyl-CoA  (cytosol)

60. 3-hydroxyacyl-CoA dehydrogenase (3-oxooctadecanoyl-CoA), peroxisomal, EC 1.1.1.35
   3-Oxooctadecanoyl-CoA + H+ + NADH <=> (S)-3-Hydroxyoctadecanoyl-CoA + NAD+  (cytosol)

61. 3-hydroxyacyl-CoA dehydrogenase (3-oxooctadecanoyl-CoA), EC 1.1.1.35
   (S)-3-Hydroxyoctadecanoyl-CoA + NAD+ => 3-Oxooctadecanoyl-CoA + H+ + NADH  (cytosol)

Subsystem: Membrane Lipid Metabolism